Arginine and proline metabolism in Bifidobacterium scardovii
Subsystem of 158787.0 (lanl/friendlyNets), a genome-scale metabolic model of Bifidobacterium scardovii. It holds 18 reactions and 14 genes.
The model file names no subsystems; reactions are grouped by the subsystem or pathway that their identifiers have in BiGG, VMH, KEGG or MetaCyc, so a group may be only a fragment of its pathway.

1. N2-Acetyl-L-ornithine:2-oxoglutarate aminotransferase (rxn01637_c0), EC 2.6.1.11
   2-Oxoglutarate + N-Acetylornithine <=> 2-Acetamido-5-oxopentanoate + L-Glutamate  (cytosol)
   Genes: KFI91917.1

2. ATP:L-glutamate 5-phosphotransferase (rxn00179_c0), EC 2.7.2.11
   L-Glutamate + ATP => L-Glutamyl 5-phosphate + ADP  (cytosol)
   Genes: KFI90320.1

3. L-glutamate-5-semialdehyde:NADP+ 5-oxidoreductase (phosphorylating) (rxn02373_c0), EC 1.2.1.41
   NADPH + H+ + L-Glutamyl 5-phosphate => L-Glutamate5-semialdehyde + NADP + Phosphate  (cytosol)
   Genes: KFI94846.1

4. L-glutamate 5-semialdehyde dehydratase (spontaneous) (rxn02374_c0)
   L-Glutamate5-semialdehyde => H2O + H+ + 1-Pyrroline-5-carboxylate  (cytosol)

5. L-Proline:NADP+ 5-oxidoreductase (rxn00931_c0), EC 1.5.1.2
   NADP + L-Proline <=> 1-Pyrroline-5-carboxylate + NADPH + 2 H+  (cytosol)
   Genes: KFI92059.1

6. L-Proline:NAD+ 5-oxidoreductase (rxn00929_c0), EC 1.5.1.2
   NAD + L-Proline <=> NADH + 2 H+ + 1-Pyrroline-5-carboxylate  (cytosol)
   Genes: KFI92059.1

7. Acetyl-CoA:L-glutamate N-acetyltransferase (rxn00192_c0), EC 2.3.1.1
   Acetyl-CoA + L-Glutamate => N-Acetyl-L-glutamate + CoA + H+  (cytosol)
   Genes: KFI90671.1 or KFI95466.1 or KFI91422.1 or KFI91919.1

8. N2-Acetyl-L-ornithine:L-glutamate N-acetyltransferase (rxn01636_c0), EC 2.3.1.35
   N-Acetylornithine + L-Glutamate <=> Ornithine + N-Acetyl-L-glutamate  (cytosol)
   Genes: KFI91919.1

9. N2-Acetyl-L-ornithine amidohydrolase (rxn00469_c0), EC 3.5.1.14, 3.5.1.16
   H2O + N-Acetylornithine <=> Acetate + Ornithine  (cytosol)
   Genes: KFI95542.1 or KFI95285.1

10. N-acetyl-L-citrulline amidohydrolase (rxn15972_c0), EC 3.5.1.16
   N-Acetyl-L-citrulline + H2O <=> Acetate + Citrulline  (cytosol)
   Genes: KFI95542.1 or KFI95285.1

11. Carbamoyl-phosphate:L-ornithine carbamoyltransferase (rxn01019_c0), EC 2.1.3.3
   Ornithine + Carbamoylphosphate => Phosphate + H+ + Citrulline  (cytosol)
   Genes: KFI91916.1

12. L-ornithine carboxy-lyase (putrescine-forming) (rxn00470_c0), EC 4.1.1.17
   Ornithine + H+ => CO2 + Putrescine  (cytosol)

13. carboxyspermidine:NADP+ oxidoreductase (rxn15947_c0), EC 1.5.1.-, 1.5.1.43
   NADPH + H+ + Putrescine + L-Aspartate4-semialdehyde => H2O + NADP + (2S)-2-amino-5-[(3-aminopropyl)amino]pentanoate  (cytosol)

14. carboxyspermidine carboxy-lyase (spermidine-forming) (rxn15949_c0), EC 4.1.1.-, 4.1.1.96
   (2S)-2-amino-5-[(3-aminopropyl)amino]pentanoate + H+ => CO2 + Spermidine  (cytosol)

15. ATP:N-acetyl-L-glutamate 5-phosphotransferase (rxn01917_c0), EC 2.7.2.8
   ATP + N-Acetyl-L-glutamate <=> n-acetylglutamyl-phosphate + ADP  (cytosol)
   Genes: KFI91918.1

16. N-acetyl-L-glutamate-5-semialdehyde:NADP+ 5-oxidoreductase (phosphrylating) (rxn02465_c0), EC 1.2.1.38
   NADPH + H+ + n-acetylglutamyl-phosphate => NADP + Phosphate + 2-Acetamido-5-oxopentanoate  (cytosol)
   Genes: KFI91920.1

17. 4-Aminobutyraldehyde:NAD+ oxidoreductase (rxn01459_c0), EC 1.2.1.3
   4-Aminobutanal + H2O + NADP => GABA + NADPH + 2 H+  (cytosol)
   Genes: KFI91423.1

18. 4-aminobutanal:NAD+ 1-oxidoreductase (rxn01851_c0), EC 1.2.1.-, 1.2.1.19, 1.2.1.3
   H2O + NAD + 4-Aminobutanal => NADH + 2 H+ + GABA  (cytosol)
   Genes: KFI91423.1